Path2Models BMID000000142831: Valine, leucine and isoleucine biosynthesis
Organism: Providencia stuartii (strain MRSN 2154)
24 reactions and 16 genes.
The model assigns no subsystems; reactions are grouped by the KEGG pathway of their KEGG reaction, so a group may be only a fragment of its pathway. Arrows are two-way because the pipeline did not curate directions.

1. R03898 (MNXR15483_i), EC 4.2.1.35
   H2O + citraconate(2-) ⇌ D-erythro-3-methylmalate(2-)  (intracellular)
   Genes: S70_03950 or S70_03955

2. (2R,3S)-3-methylmalate:NAD+ oxidoreductase (MNXR14719_i), EC 1.1.1.85, 1.1.1.n5
   NADH(2-) + CO(2) + 2-oxobutanoate ⇌ D-erythro-3-methylmalate(2-) + NAD(+)  (intracellular)
   Genes: S70_03945

3. 3-Isopropylmalate:NAD+ oxidoreductase (MNXR3132_i), EC 1.1.1.85
   H(+) + NADH(2-) + (2S)-2-isopropyl-3-oxosuccinate(2-) ⇌ NAD(+) + (2R,3S)-3-isopropylmalate(2-)  (intracellular)
   Genes: S70_03945

4. 3-Isopropylmalate hydro-lyase (MNXR3133_i), EC 4.2.1.33
   (2R,3S)-3-isopropylmalate(2-) ⇌ 2-isopropylmaleate(2-) + H2O  (intracellular)
   Genes: S70_03950 or S70_03955

5. 2-Isopropylmalate hydro-lyase (MNXR3134_i), EC 4.2.1.33
   (2S)-2-isopropylmalate(2-) ⇌ 2-isopropylmaleate(2-) + H2O  (intracellular)
   Genes: S70_03950 or S70_03955

6. L-leucine:NAD+ oxidoreductase (deaminating) (MNXR5732_i), EC 1.4.1.9
   H(+) + NADH(2-) + NH4(+) + 4-methyl-2-oxopentanoate ⇌ L-leucine zwitterion + H2O + NAD(+)  (intracellular)
   Genes: S70_11590

7. L-Leucine:2-oxoglutarate aminotransferase (MNXR31792_i), EC 2.6.1.42, 2.6.1.6, 2.6.1.67
   4-methyl-2-oxopentanoate + L-glutamate ⇌ L-leucine zwitterion + 2-oxoglutarate  (intracellular)
   Genes: S70_11590

8. L-Valine:2-oxoglutarate aminotransferase (MNXR32586_i), EC 2.6.1.42, 2.6.1.6
   3-methyl-2-oxobutanoate + L-glutamate ⇌ L-valine zwitterion + 2-oxoglutarate  (intracellular)
   Genes: S70_11590 or S70_02410 or S70_08985

9. L-Isoleucine:2-oxoglutarate aminotransferase (MNXR31743_i), EC 2.6.1.42, 2.6.1.67
   2-oxoglutarate + L-isoleucine zwitterion ⇌ (S)-3-methyl-2-oxovalerate + L-glutamate  (intracellular)
   Genes: S70_11590

10. (R)-2,3-Dihydroxy-3-methylpentanoate hydro-lyase (MNXR1536_i), EC 4.2.1.9
   H2O + (S)-3-methyl-2-oxovalerate ⇌ (2R,3R)-2,3-dihydroxy-3-methylpentanoate  (intracellular)
   Genes: S70_11595

11. (R)-2,3-Dihydroxy-3-methylpentanoate:NADP+ oxidoreductase (isomerizing) (MNXR15892_i), EC 1.1.1.86
   H(+) + (R)-3-hydroxy-3-methyl-2-oxopentanoate + NADPH ⇌ (2R,3R)-2,3-dihydroxy-3-methylpentanoate + NADP(+)  (intracellular)
   Genes: S70_11610

12. (R)-2,3-Dihydroxy-3-methylbutanoate:NADP+ oxidoreductase (isomerizing) (MNXR15675_i), EC 1.1.1.86
   H(+) + 3-hydroxy-3-methyl-2-oxobutanoate + NADPH ⇌ NADP(+) + 2,3-dihydroxy-3-methylbutanoate  (intracellular)
   Genes: S70_11610

13. 2,3-Dihydroxy-3-methylbutanoate hydro-lyase (MNXR1535_i), EC 4.2.1.9
   2,3-dihydroxy-3-methylbutanoate ⇌ H2O + 3-methyl-2-oxobutanoate  (intracellular)
   Genes: S70_11595

14. acetyl-CoA:3-methyl-2-oxobutanoate C-acetyltransferase (thioester-hydrolysing, carboxymethyl-forming) (MNXR3135_i), EC 2.3.3.13, 4.1.3.12
   H2O + acetyl-CoA(4-) + 3-methyl-2-oxobutanoate ⇌ H(+) + CoA + (2S)-2-isopropylmalate(2-)  (intracellular)
   Genes: S70_03940

15. L-Valine:pyruvate aminotransferase (MNXR5342_i), EC 2.6.1.66
   3-methyl-2-oxobutanoate + L-alanine zwitterion ⇌ L-valine zwitterion + pyruvate  (intracellular)
   Genes: S70_02410 or S70_08985 or S70_11590

16. pyruvate:2-oxobutanoate acetaldehydetransferase (decarboxylating) (MNXR385_i), EC 2.2.1.6, 4.1.3.18
   H(+) + 2-oxobutanoate + pyruvate ⇌ (S)-2-hydroxy-2-ethyl-3-oxobutanoate + CO(2)  (intracellular)
   Genes: S70_03920 or S70_03925 or S70_07865 or S70_07870 or S70_11580 or S70_11585

17. (S)-2-Aceto-2-hydroxybutanoate:NADP+ oxidoreductase (isomerizing) (MNXR15893_i), EC 1.1.1.86, 5.4.99.3
   (S)-2-hydroxy-2-ethyl-3-oxobutanoate ⇌ (R)-3-hydroxy-3-methyl-2-oxopentanoate  (intracellular)
   Genes: S70_11610

18. pyruvate:pyruvate acetaldehydetransferase (decarboxylating) (MNXR392_i), EC 2.2.1.6, 4.1.3.18
   H(+) + 2 pyruvate ⇌ CO(2) + 2-acetyllactate  (intracellular)
   Genes: S70_03920 or S70_03925 or S70_07865 or S70_07870 or S70_11580 or S70_11585

19. 2-Acetolactate methylmutase (MNXR6714_i), EC 1.1.1.86, 5.4.99.3
   3-hydroxy-3-methyl-2-oxobutanoate ⇌ 2-acetyllactate  (intracellular)
   Genes: S70_11610

20. R01652 (MNXR3962_i), EC 1.1.1.85
   H(+) + (2S)-2-isopropyl-3-oxosuccinate(2-) ⇌ CO(2) + 4-methyl-2-oxopentanoate  (intracellular)
   Genes: S70_03945

21. L-Valine:NAD+ oxidoreductase(deaminating) (MNXR14818_i), EC 1.4.1.23, 1.4.1.9
   H(+) + NADH(2-) + NH4(+) + 3-methyl-2-oxobutanoate ⇌ L-valine zwitterion + H2O + NAD(+)  (intracellular)
   Genes: S70_02410 or S70_08985 or S70_11590

22. L-Isoleucine:NAD+ oxidoreductase(deaminating) (MNXR14982_i), EC 1.4.1.9
   H2O + L-isoleucine zwitterion + NAD(+) ⇌ H(+) + NADH(2-) + NH4(+) + (S)-3-methyl-2-oxovalerate  (intracellular)
   Genes: S70_11590

23. L-threonine ammonia-lyase (2-oxobutanoate-forming) (MNXR5058_i), EC 4.3.1.19
   NH4(+) + 2-oxobutanoate ⇌ L-threonine zwitterion  (intracellular)
   Genes: S70_11600

24. (R)-2-Methylmalate hydro-lyase (MNXR7636_i), EC 4.2.1.35
   H2O + citraconate(2-) ⇌ D-citramalate(2-)  (intracellular)
   Genes: S70_03950 or S70_03955

Genes: S70_11600, S70_11590, S70_02410, S70_08985, S70_03950, S70_03955, S70_03945, S70_11610, S70_03940, S70_11595, S70_03920, S70_03925, S70_07865, S70_07870, S70_11580, S70_11585